1897032.0 (lanl/friendlyNets): Citrate cycle (TCA cycle)
Organism: Firmicutes bacterium CAG:24053_14
9 reactions and 15 genes.
The model file names no subsystems; reactions are grouped by the subsystem or pathway that their identifiers have in BiGG, VMH, KEGG or MetaCyc, so a group may be only a fragment of its pathway.

1. Pyruvate:carbon-dioxide ligase (ADP-forming), EC 6.4.1.1
   H2CO3 + ATP + Pyruvate → Oxaloacetate + ADP + Phosphate + H+  (cytosol)
   Genes: OLA43871.1

2. acetyl-CoA:oxaloacetate C-acetyltransferase (thioester-hydrolysing), EC 2.3.3.1, 2.3.3.16, 2.3.3.3
   H2O + Acetyl-CoA + Oxaloacetate → CoA + H+ + Citrate  (cytosol)
   Genes: OLA42790.1 or OLA40254.1

3. citrate hydro-lyase (cis-aconitate-forming), EC 4.2.1.3, 4.2.1.4
   Citrate ⇌ H2O + cis-Aconitate  (cytosol)
   Genes: OLA42791.1

4. isocitrate hydro-lyase (cis-aconitate-forming), EC 4.2.1.3
   Isocitrate ⇌ cis-Aconitate + H2O  (cytosol)
   Genes: OLA42791.1

5. Succinate:CoA ligase (ADP-forming), EC 6.2.1.5
   ATP + CoA + Succinate → Succinyl-CoA + ADP + Phosphate  (cytosol)
   Genes: OLA41456.1 and OLA41457.1

6. (S)-malate hydro-lyase (fumarate-forming), EC 4.2.1.2
   L-Malate ⇌ H2O + Fumarate  (cytosol)
   Genes: OLA42340.1 or OLA42402.1

7. Isocitrate:NADP+ oxidoreductase (decarboxylating), EC 1.1.1.42
   Isocitrate + NADP ⇌ NADPH + H+ + Oxalosuccinate  (cytosol)
   Genes: OLA42792.1

8. oxalosuccinate carboxy-lyase (2-oxoglutarate-forming), EC 1.1.1.42, 4.1.1.-
   Oxalosuccinate + H+ → 2-Oxoglutarate + CO2  (cytosol)
   Genes: OLA42792.1

9. 2-oxoglutarate:ferredoxin oxidoreductase (decarboxylating), EC 1.2.7.3
   CoA + 2-Oxoglutarate + 2 Oxidizedferredoxin → CO2 + H+ + Succinyl-CoA + 2 Reducedferredoxin  (cytosol)
   Genes: OLA41458.1 or OLA42943.1 or OLA42941.1 or OLA41512.1 or OLA42942.1 or OLA41511.1

Genes: OLA42792.1, OLA43871.1, OLA41456.1, OLA41457.1, OLA42340.1, OLA42402.1, OLA42791.1, OLA42790.1, OLA40254.1, OLA41458.1, OLA42943.1, OLA42941.1, OLA41512.1, OLA42942.1, OLA41511.1